Glucocorticoid biosynthesis in Homo sapiens
Subsystem of blankName (saracardoso/Metabolic_Models), a genome-scale metabolic model of Homo sapiens. It holds 11 reactions and 8 genes.

- NAD+ + pregnenolone => H+ + NADH + pregn-5-ene-3,20-dione in the cytosol. MAR01979 (EC 1.1.1.145), encoded by HSD3B1 or HSD3B2. PMID 2243100, 2770297, 1944309, 12832414. Closed in the default model.
- pregn-5-ene-3,20-dione => progesterone in the cytosol. MAR01980 (EC 5.3.3.1), encoded by HSD3B1 or HSD3B2. PMID 2243100, 2770297, 1944309, 12832414. Closed in the default model.
- H+ + NADPH + O2 + progesterone => 17alpha-hydroxyprogesterone + H2O + NADP+ in the cytosol. MAR01981 (EC 1.14.99.9), encoded by CYP17A1. PMID 10406467.
- 17alpha-hydroxyprogesterone + NADPH + O2 => 4-androstene-3,17-dione + acetate + H2O + NADP+ in the cytosol. MAR01985 (EC 1.14.99.-), encoded by CYP17A1 or BCO2. PMID 7578007, 10049998, 10049998, 7578007.
- 17alpha-hydroxyprogesterone + H+ + NADPH + O2 => 11-deoxycortisol + H2O + NADP+ in the cytosol. MAR01988 (EC 1.14.99.10), encoded by CYP21A2. PMID 3487786, 3038528.
- 17alpha-hydroxyprogesterone + NADPH + O2 => 4-androstene-3,17-dione + acetate + H2O + NADP+ in the endoplasmic reticulum. MAR01987 (EC 1.14.99.-), encoded by CYP17A1 or BCO2. PMID 7578007, 10049998, 10049998, 7578007. Closed in the default model.
- 11-deoxycortisol + H+ + NADPH + O2 => cortisol + H2O + NADP+ in the mitochondria. MAR01995 (EC 1.14.15.4), encoded by CYP11B1 or CYP11B2. PMID 2592361, 1741400, 9536209. Closed in the default model.
- cortisol + H+ + 2 NADPH + O2 => 11beta-hydroxyandrost-4-ene-3,17-dione + acetate + 2 H2O + 2 NADP+ in the mitochondria. MAR02000 (EC 1.14.15.4, 1.14.99.-), encoded by CYP17A1 or CYP11B1 or CYP11B2 or BCO2. PMID 10049998.
- cortisol + NADP+ => cortisone + H+ + NADPH in the cytosol. MAR01996 (EC 1.1.1.146), encoded by HSD11B1. PMID 1885595.
- cortisol + H+ + 2 NADPH + O2 => 11beta-hydroxyandrost-4-ene-3,17-dione + acetate + 2 H2O + 2 NADP+ in the cytosol. MAR01999 (EC 1.14.15.4, 1.14.99.9), encoded by CYP17A1 or CYP11B1 or CYP11B2 or BCO2. PMID 10049998.
- cortisol + H+ + 2 NADPH + O2 => 11beta-hydroxyandrost-4-ene-3,17-dione + acetate + 2 H2O + 2 NADP+ in the endoplasmic reticulum. MAR02001 (EC 1.14.15.4, 1.14.99.-), encoded by CYP17A1 or CYP11B1 or CYP11B2 or BCO2. PMID 10049998. Closed in the default model.

Genes: HSD3B1, HSD3B2, CYP17A1, BCO2, CYP21A2, CYP11B1, CYP11B2, HSD11B1